Pathway: Cationic antimicrobial peptide (CAMP) resistance - Escherichia coli O26:H11 11368 (EHEC)
KEGG pathway eoj01503
Organism: Escherichia coli O26:H11 11368 (EHEC) (Prokaryotes > Bacteria > Enterobacteria > Escherichia)
Genes are placed on KEGG's reference pathway by orthology. The organism may not use every step.
Class: Human Diseases > Drug resistance: antimicrobial

Interactions and regulation (reference wiring, genes placed by orthology):
Key: -> activation, -| inhibition, => induced expression, =| repressed expression, --- binding, -+- dissociation, ..> indirect effect, -/- lost interaction, ... state change.
C18G peptide -> phoQ
phoQ -> phoP
phoP => crcA; arnB; arnC; arnA; arnD; arnT; arnE; arnF; pmrD
pmrD -> basR
basR => arnB; arnC; arnA; arnD; arnT; arnE; arnF; eptA/ECO26_1276 [eptA]
basS -> basR
sapA --- sapB
sapD --- sapB
sapF --- sapC
nlpE -> cpxA
cpxA -> cpxR
cpxR => amiA/amiC/amiB; ybiS group (ybiS, ycfS, ynhG, erfK); degP; dsbA; ppiA; marA
marA => acrA; acrB; tolC
acrA --- acrB
the complex of acrA + acrB --- tolC
lpxA -> KDO2-lipid A

Genes:
phoQ (ECO26_1663): sensory histidine kinase PhoQ in two-component regulatory system with PhoP [K07637; EC 2.7.13.3]
phoP (ECO26_1664): DNA-binding response regulator PhoP in two-component regulatory system with PhoQ [K07660]
eptB (ECO26_5060): predicted metal dependent hydrolase EptB [K12975; EC 2.7.8.42]
crcA (ECO26_0697): palmitoyl transferase CrcA for Lipid A [K12973; EC 2.3.1.251]
arnB (ECO26_3243): uridine 5'-(beta-1-threo-pentapyranosyl-4-ulosediphosphate) aminotransferase, PLP-dependent [K07806; EC 2.6.1.87]
arnC (ECO26_3244): undecaprenyl phosphate-L-Ara4FN transferase [K10012; EC 2.4.2.53]
arnA (ECO26_3245): fused UDP-L-Ara4N formyltransferase/UDP-GlcA C-4'-decarboxylase [K10011; EC 2.1.2.13, 1.1.1.305]
arnD (ECO26_3246): conserved predicted protein [K13014; EC 3.5.1.-]
arnT (ECO26_3247): 4-amino-4-deoxy-L-arabinose transferase ArnT [K07264; EC 2.4.2.43]
arnE (ECO26_3248): conserved predicted protein [K12962]
arnF (ECO26_3249): predicted inner membrane protein [K12963]
pmrD (ECO26_3250): polymyxin resistance protein B [K19238]
basS (ECO26_5224): sensory histidine kinase BasS in two-component regulatory system with BasR [K07643; EC 2.7.13.3]
basR (ECO26_5225): DNA-binding response regulator BasR in two-component regulatory system with BasS [K07771]
ECO26_1276: putative membrane-associated metal-dependent hydrolase [K03760; EC 2.7.8.43]
eptA (ECO26_5226): predicted metal dependent hydrolase EptA [K03760; EC 2.7.8.43]
sapA (ECO26_1861): predicted peptide transport periplasmic protein SapA [K19226]
sapB (ECO26_1860): predicted peptide transport permease protein SapB [K19227]
sapC (ECO26_1859): predicted peptide transport permease protein SapC [K19228]
sapD (ECO26_1858): predicted ATP-binding protein SapD of peptide transport system [K19229]
sapF (ECO26_1857): predicted ATP-binding protein SapF of peptide transport system [K19230]
nlpE (ECO26_0195): lipoprotein NlpE [K06079]
cpxA (ECO26_4673): sensory histidine kinase CpxA in two-component regulatory system with CpxR [K07640; EC 2.7.13.3]
cpxR (ECO26_4672): DNA-binding response regulator CpxR in two-component regulatory system with CpxA [K07662]
amiA (ECO26_3487): N-acetylmuramoyl-l-alanine amidase I [K01448; EC 3.5.1.28]
amiC (ECO26_3889): N-acetylmuramoyl-L-alanine amidase [K01448; EC 3.5.1.28]
amiB (ECO26_5335): N-acetylmuramoyl-l-alanine amidase II [K01448; EC 3.5.1.28]
ybiS (ECO26_0945): conserved predicted protein [K19236]
ycfS (ECO26_1446): conserved predicted protein [K19236]
ynhG (ECO26_2406): conserved predicted protein [K19236]
erfK (ECO26_2880): conserved hypothetical protein ErfK [K19236]
degP (ECO26_0164): serine endoprotease, membrane-associated [K04771; EC 3.4.21.107]
dsbA (ECO26_4732): periplasmic protein disulfide isomerase I [K03673; EC 1.8.4.15]
ppiA (ECO26_4452): peptidyl-prolyl cis-trans isomerase A [K03767; EC 5.2.1.8]
marA (ECO26_2133): DNA-binding transcriptional dual activator MarA of multiple antibiotic resistance [K13632]
acrA (ECO26_0497): multidrug efflux system protein AcrA [K03585]
acrB (ECO26_0496): multidrug efflux system protein AcrB [K18138]
tolC (ECO26_4136): transport channel protein TolC [K12340]
lpxA (ECO26_0183): UDP-N-acetylglucosamine acetyltransferase [K00677; EC 2.3.1.129]
